Methionine and cysteine metabolism in Klebsiella pneumoniae UHKPC81
Subsystem of AGORA2 Klebsiella pneumoniae UHKPC81, a genome-scale metabolic model of Klebsiella pneumoniae UHKPC81, version 2.01. It holds 36 reactions and 56 genes.
Reactions are grouped by the subsystem they have in other AGORA2 strains.

1. 2-Hydroxy-3-keto-5-methylthiopentenyl-1-phosphate isomerase (HKMPPI), EC 5.3.2.5
   2-Hydroxy-3-keto-5-methylthiopentenyl-1-phosphate -> 2,3-diketo-5-methylthio-1-phosphopentane  (cytoplasm)
   Genes: HK36_RS12815

2. Acireductone Synthase (Homo Sapiens) (DKMPPD3)
   2,3-diketo-5-methylthio-1-phosphopentane + H2O -> 1,2-Dihydroxy-5-(Methylthio)Pent-1-En-3-One + H+ + phosphate  (cytoplasm)
   Genes: HK36_RS12815

3. Acireductone Dixoygenase 1 (Homo Sapiens) (DKMPPD2)
   1,2-Dihydroxy-5-(Methylthio)Pent-1-En-3-One + O2 -> 2-keto-4-methylthiobutyrate + Formate + H+  (cytoplasm)
   Genes: WP_002894357.1 or HK36_RS12810

4. 2-keto-4-methylthiobutyrate transamination (UNK3), EC 2.6.1.5, 2.6.1.57
   2-keto-4-methylthiobutyrate + L-glutamate -> 2-Oxoglutarate + L-methionine  (cytoplasm)
   Genes: HK36_RS12820

5. Cysteine Transaminase (CYSTA), EC 2.6.1.1, 2.6.1.3
   2-Oxoglutarate + L-cysteine <-> L-glutamate + 3-mercaptopyruvate  (cytoplasm)
   Genes: WP_002883310.1

6. 3-Mercaptopyruvate:Cyanide Sulfurtransferase (HMR_6515), EC 2.8.1.2
   3-mercaptopyruvate + Sulfite -> Pyruvate + thiosulfate(2-)  (cytoplasm)
   Genes: HK36_RS05345 or WP_002895580.1

7. 3-sulfolactate bisulfite-lyase (SLBSL)
   3-Sulfolactate <-> H+ + Pyruvate + Sulfite  (cytoplasm)
   Genes: HK36_RS00185 or WP_002907764.1 or HK36_RS28605

8. cysteine synthase (Thiosulfate) (CYSS3r), EC 2.5.1.47
   O-Acetyl-L-serine + Reduced thioredoxin + thiosulfate(2-) <-> Acetate + L-cysteine + H+ + Sulfite + Oxidized thioredoxin  (cytoplasm)
   Genes: WP_002891871.1 or HK36_RS25210

9. Cysteine Desulfhydrase (CYSDS), EC 4.4.1.1
   L-cysteine + H2O -> Hydrogen sulfide + Ammonium + Pyruvate  (cytoplasm)
   Genes: HK36_RS10060 or HK36_RS09970 or WP_004149836.1 or WP_020316731.1

10. cysteine synthase (CYSS), EC 2.5.1.47
   O-Acetyl-L-serine + Hydrogen sulfide -> Acetate + L-cysteine + H+  (cytoplasm)
   Genes: 1284812.3.119_5.peg or 1284812.3.128_7.peg or 1284812.3.3205_8.peg or 1284812.3.3946_7.peg

11. O-Acetyl-L-homoserine succinate-lyase (adding cysteine) (METB1), EC 2.5.1.48
   O-Acetyl-L-homoserine + L-cysteine -> Acetate + L-cystathionine + H+  (cytoplasm)
   Genes: 1284812.3.4591.peg

12. Cystathionine G-Lyase (CYSTGL), EC 4.4.1.1
   L-cystathionine + H2O -> 2-Oxobutanoate + L-cysteine + Ammonium  (cytoplasm)
   Genes: HK36_RS10060

13. O-succinylhomoserine lyase (elimination), reversible (SHSL4r), EC 4.2.99.9
   H2O + O-Succinyl-L-homoserine <-> 2-Oxobutanoate + H+ + Ammonium + Succinate  (cytoplasm)
   Genes: WP_004150388.1 or HK36_RS03335

14. O-succinylhomoserine lyase reversible (SHSL1r), EC 4.2.99.9
   L-cysteine + O-Succinyl-L-homoserine <-> L-cystathionine + H+ + Succinate  (cytoplasm)
   Genes: WP_004150388.1 or HK36_RS03335

15. cystathionine b-lyase (CYSTL), EC 4.4.1.8
   L-cystathionine + H2O -> L-homocysteine + Ammonium + Pyruvate  (cytoplasm)
   Genes: WP_020316731.1 or WP_004149836.1 or HK36_RS09970

16. Adenosylhomocysteinase (AHC), EC 3.3.1.1
   S-Adenosyl-L-homocysteine + H2O <-> Adenosine + L-homocysteine  (cytoplasm)
   Genes: WP_004890897.1 or HK36_RS24540 or WP_004210873.1 or WP_004144609.1 or HK36_RS06025

17. Cystathionine Beta-Synthase (CYSTS), EC 4.2.1.22
   L-homocysteine + L-serine -> L-cystathionine + H2O  (cytoplasm)
   Genes: 1284812.3.119_5.peg or 1284812.3.128_7.peg or 1284812.3.3205_8.peg or 1284812.3.3946_7.peg

18. homocysteine S-methyltransferase (HCYSMT), EC 2.1.1.10
   S-Adenosyl-L-methionine + L-homocysteine -> S-Adenosyl-L-homocysteine + H+ + L-methionine  (cytoplasm)
   Genes: 1284812.3.4049.peg

19. Methyltransferase (5MTHCYST), EC 2.1.1.-
   5 Methyltetrahydropteroyltri L glutamate + S-Adenosyl-L-homocysteine + H+ <-> S-Adenosyl-L-methionine + Tetrahydropteroyltri L glutamate  (cytoplasm)
   Genes: HK36_RS19850 or HK36_RS18880 or WP_002909005.1

20. S-adenosyl-L-methionine:(S)-coclaurine-N-methyltransferase (AMETCMT)
   S-Adenosyl-L-methionine + (S)-Coclaurine <-> S-Adenosyl-L-homocysteine + H+ + (S)-N-Methylcoclaurine  (cytoplasm)
   Genes: HK36_RS09195 or WP_020802437.1

21. S-adenosylhomocysteine nucleosidase reversible (AHCYSNS_r), EC 3.2.2.9
   S-Adenosyl-L-homocysteine + H2O <-> Adenine + S-Ribosyl-L-homocysteine  (cytoplasm)
   Genes: HK36_RS21575 and HK36_RS21575

22. S-ribosylhomocysteine cleavage enzyme (RHCCE), EC 4.4.1.21
   S-Ribosyl-L-homocysteine -> 4,5-dihydroxy-2,3-pentanedione + L-homocysteine  (cytoplasm)
   Genes: WP_002914351.1 or HK36_RS14815

23. Homocysteine Methyltransferase (HCYSMT2), EC 2.1.1.10
   L-homocysteine + S-Methyl-L-methionine -> H+ + 2 L-methionine  (cytoplasm)
   Genes: HK36_RS05985 or WP_020802622.1

24. Methionine Adenosyltransferase (METAT), EC 2.5.1.6
   ATP + H2O + L-methionine -> S-Adenosyl-L-methionine + phosphate + Diphosphate  (cytoplasm)
   Genes: HK36_RS17260

25. S-adenosyl-L-methionine:S-adenosyl-L-methionine 3-amino-3-carboxypropyltransferase (AMTH3A3CPT)
   3 S-Adenosyl-L-methionine <-> 3 5-Methylthioadenosine + 4 H+ + Nicotianamine  (cytoplasm)
   Genes: HK36_RS25210 or WP_002891871.1

26. methionine g lyase (METGL), EC 4.4.1.11
   H2O + L-methionine -> 2-Oxobutanoate + Methanethiol + Ammonium  (cytoplasm)
   Genes: HK36_RS18065

27. L-methionine methanethiol-lyase (METML)
   L-methionine <-> 2-Aminobut-2-enoate + Methanethiol  (cytoplasm)
   Genes: HK36_RS18065

28. L-methionine-S-oxide reductase, reversible (METSOXR1r), EC 1.8.4.13, 1.8.4.14
   L-Methionine Sulfoxide + Reduced thioredoxin <-> H2O + L-methionine + Oxidized thioredoxin  (cytoplasm)
   Genes: HK36_RS21840

29. Methionine Synthase (METS), EC 2.1.1.13
   5-Methyltetrahydrofolate + L-homocysteine -> H+ + L-methionine + 5,6,7,8-Tetrahydrofolate  (cytoplasm)
   Genes: 1284812.3.1657.peg

30. 5 methyltetrahydropteroyltriglutamate homocysteine S methyltransferase (MTHPTGHM), EC 2.1.1.14
   5 Methyltetrahydropteroyltri L glutamate + L-homocysteine -> L-methionine + Tetrahydropteroyltri L glutamate  (cytoplasm)
   Genes: 1284812.3.1193_18.peg or 1284812.3.1391_18.peg

31. 3-Mercaptolactate:NAD+ Oxidoreductase (MCLOR), EC 1.1.1.27
   3-Mercaptolactate + NAD+ <-> H+ + 3-mercaptopyruvate + NADH  (cytoplasm)
   Genes: HK36_RS16490 or WP_020802420.1 or HK36_RS18830 or HK36_RS09265

32. 3-Mercaptopyruvate Sulfurtransferase (MCPST), EC 2.8.1.2
   hydrogen cyanide + 3-mercaptopyruvate -> H+ + Pyruvate + thiocyanate  (cytoplasm)
   Genes: HK36_RS05345 or WP_002895580.1

33. homoserine O-succinyltransferase (HSST), EC 2.3.1.46
   L-homoserine + Succinyl-CoA -> CoA + O-Succinyl-L-homoserine  (cytoplasm)
   Genes: 1284812.3.1662.peg

34. RE3009C
   Phosphoadenosine phosphosulfate + Reduced thioredoxin -> 2 H+ + adenosine 3,5-bismonophosphate(4-) + Sulfite + Oxidized thioredoxin  (cytoplasm)
   Genes: (HK36_RS21235 and unknown gene) or WP_016197771.1 or WP_020802387.1

35. Serine acetyltransferase (EC 2.3.1.30) (SERATi)
   Acetyl-CoA + L-serine -> O-Acetyl-L-serine + CoA  (cytoplasm)
   Genes: 1284812.3.1877_1.peg

36. L-Serine Ammonia-Lyase Ec:4.3.1.17 (r0060)
   L-serine -> Ammonium + Pyruvate  (cytoplasm)
   Genes: (HK36_RS19375 or HK36_RS04110) and (HK36_RS04110 or HK36_RS19375)